L_lactis_fbc_delGLUSx_delGLUSy (behzadk/ParaGEM): Fatty acid synthesis
Organism: an organism or community that the file does not name
6 reactions.
The model file names no subsystems; reactions are grouped by the subsystem or pathway that their identifiers have in BiGG, VMH, KEGG or MetaCyc, so a group may be only a fragment of its pathway.

1. B-ketoacyl synthetase (Iso-C14:0) (KAS1), EC 2.3.1.41
   14 H+ + 5 Malonyl-CoA + 10 NADPH + Isobutyryl-CoA → 5 CO2 + 6 CoA + 4 H2O + 10 NADP+ + Fatty acid (Iso-C14:0)  (cytosol)

2. B-ketoacyl synthetase (Iso-C17:0) (KAS11), EC 2.3.1.41
   17 H+ + 6 Malonyl-CoA + 12 NADPH + Isovaleryl-CoA → 6 CO2 + 7 CoA + 5 H2O + 12 NADP+ + Fatty acid (Iso-C17:0)  (cytosol)

3. B-ketoacyl synthetase (Anteiso-C17:0) (KAS12), EC 2.3.1.41
   17 H+ + 6 Malonyl-CoA + 12 NADPH + 2-Methylbutanoyl-CoA → 6 CO2 + 7 CoA + 5 H2O + 12 NADP+ + Fatty acid (Anteiso-C17:0)  (cytosol)

4. B-ketoacyl synthetase (Iso-C15:0) (KAS3), EC 2.3.1.41
   14 H+ + 5 Malonyl-CoA + 10 NADPH + Isovaleryl-CoA → 5 CO2 + 6 CoA + 4 H2O + 10 NADP+ + Fatty acid (Iso-C15:0)  (cytosol)

5. B-ketoacyl synthetase (Anteiso-C15:0) (KAS4), EC 2.3.1.41
   14 H+ + 5 Malonyl-CoA + 10 NADPH + 2-Methylbutanoyl-CoA → 5 CO2 + 6 CoA + 4 H2O + 10 NADP+ + Fatty acid (Anteiso-C15:0)  (cytosol)

6. B-ketoacyl synthetase (Iso-C16:0) (KAS6), EC 2.3.1.41
   17 H+ + 6 Malonyl-CoA + 12 NADPH + Isobutyryl-CoA → 6 CO2 + 7 CoA + 5 H2O + 12 NADP+ + Fatty acid (iso-C16:0)  (cytosol)